Organism: Homo sapiens
Category: Metabolic

Summary:
A triglyceride (TG, triacylglycerol, TAG, or triacylglyceride) is an ester derived from glycerol and three fatty acids. Triglycerides are the main constituents of body fat in humans and other animals, as well as vegetable fat. They are also present in the blood to enable the bidirectional transference of adipose fat and blood glucose from the liver, and are a major component of human skin oils. (Wikipedia) De novo biosynthesis of triglycerides is also known as the phosphatidic acid pathway, and it is mainly associated with the liver and adipose tissue. All membrane-localized enzymes are coloured dark green in the image. First, dihydroxyacetone phosphate (or glycerone phosphate) from glycolysis is used by the cytosolic enzyme glycerol-3-phosphate dehydrogenase [NAD(+)] to synthesize sn-glycerol 3-phosphate. Second, the mitochondrial outer membrane enzyme glycerol-3-phosphate acyltransferase esterifies an acyl-group to the sn-1 position of sn-glycerol 3-phosphate to form 1-acyl-sn-glycerol 3-phosphate (lysophosphatidic acid or LPA). The next three steps are localized to the endoplasmic reticulum membrane. The enzyme 1-acyl-sn-glycerol-3-phosphate acyltransferase converts LPA into phosphatidic acid (1,2-diacyl-sn-glycerol 3-phosphate) by esterifying an acyl-group to the sn-2 position of the glycerol backbone. Next, magnesium-dependent phosphatidate phosphatase catalyzes the conversion of phosphatidic acid into diacylglycerol. Last, the enzyme diacylglycerol O-acyltransferase synthesizes triacylglycerol from diacylglycerol and a fatty acyl-CoA.

Reactions:
1. NADH + Dihydroxyacetone phosphate + Hydrogen Ion => NAD + Glycerol 3-phosphate; enzyme: Glycerol-3-phosphate dehydrogenase [NAD(+)], cytoplasmic (GPD1)
2. Dihomo-gamma-Linolenoyl-CoA + Glycerol 3-phosphate => Coenzyme A + LPA(20:3(8Z,11Z,14Z)/0:0); enzyme: Glycerol-3-phosphate acyltransferase 1, mitochondrial (GPAM)
3. Docosanoyl-CoA + LPA(20:3(8Z,11Z,14Z)/0:0) => Coenzyme A + PA(20:3(8Z,11Z,14Z)/22:0); enzyme: 1-acyl-sn-glycerol-3-phosphate acyltransferase alpha (AGPAT1)
4. Water + PA(20:3(8Z,11Z,14Z)/22:0) => DG(20:3(8Z,11Z,14Z)/22:0/0:0) + Phosphate; enzyme: Phosphatidate phosphatase LPIN1 (LPIN1)
5. DG(20:3(8Z,11Z,14Z)/22:0/0:0) + Stearidonoyl-CoA => Coenzyme A + TG(20:3(8Z,11Z,14Z)/22:0/18:4(6Z,9Z,12Z,15Z)); enzyme: Diacylglycerol O-acyltransferase 1 (DGAT1)

Linked pathways:
Glycolysis via Dihydroxyacetone phosphate

Proteins:
Glycerol-3-phosphate acyltransferase 1, mitochondrial (GPAM, Q9HCL2); Glycerol-3-phosphate dehydrogenase [NAD(+)], cytoplasmic (GPD1, P21695); 1-acyl-sn-glycerol-3-phosphate acyltransferase alpha (AGPAT1, Q99943); Diacylglycerol O-acyltransferase 1 (DGAT1, O75907); Phosphatidate phosphatase LPIN1 (LPIN1, Q14693)

Metabolites:
Coenzyme A; DG(20:3(8Z,11Z,14Z)/22:0/0:0); Dihomo-gamma-Linolenoyl-CoA; Dihydroxyacetone phosphate; Docosanoyl-CoA; Glycerol 3-phosphate; Hydrogen Ion; LPA(20:3(8Z,11Z,14Z)/0:0); NAD; NADH; PA(20:3(8Z,11Z,14Z)/22:0); Phosphate; Stearidonoyl-CoA; TG(20:3(8Z,11Z,14Z)/22:0/18:4(6Z,9Z,12Z,15Z)); Water

References:
PMID 18238778, PMID 21873652, PMID 16214399, PMID 8944226, PMID 24549054, PMID 7772607, PMID 14702039, PMID 17974005

Pathway: De Novo Triacylglycerol Biosynthesis TG(20:3(8Z,11Z,14Z)/22:0/18:4(6Z,9Z,12Z,15Z)) (SMP0035165, PW036067)